One subsystem of HalomonasmodelV3 (EnuhBlaise/Halomonas-elongata-Genome-Scale-Model), a genome-scale metabolic model of Halomonas: 31 reactions and 24 genes.
The model file names no subsystems; reactions are grouped by the subsystem or pathway that their identifiers have in BiGG, VMH, KEGG or MetaCyc, so a group may be only a fragment of its pathway.

1. D-alanine-D-alanine dipeptidase, EC 3.4.13.22
   D-Alanyl-D-alanine + H2O => 2 D-Alanine  (cytosol)
   Genes: fig_2745_489_peg_914

2. L-alanyl-gamma-glutamate epimerase, EC 5.1.1.20
   L-alanine-D-glutamate <=> L-alanine-L-glutamate  (cytosol)

3. L-alanyl-gamma-L-glutamate peptidase, EC 3.4.13.18
   L-alanine-L-glutamate + H2O => L-Alanine + L-Glutamate  (cytosol)
   Genes: fig_2745_489_peg_1116

4. Murein D,D-endopeptidase (murein5px4p) (periplasm)
   H2O + Two disacharide linked murein units, pentapeptide crosslinked tetrapeptide (A2pm->D-ala) (middle of chain) => Two linked disacharide pentapeptide and tetrapeptide murein units (uncrosslinked, middle of chain)  (periplasm)
   Genes: fig_2745_489_peg_1097

5. Murein D,D-endopeptidase (murein4px4px4p) (periplasm)
   H2O + Three disacharide linked murein units (tetrapeptide crosslinked tetrapeptide (A2pm->D-ala) & tetrapeptide corsslinked tetrapeptide (A2pm->D-ala)) (middle of chain) => Three disacharide linked murein units (tetrapeptide crosslinked tetrapeptide (A2pm->D-ala), one uncrosslinked tetrapaptide) (middle of chain)  (periplasm)
   Genes: fig_2745_489_peg_1097

6. Murein lytic transglycosylase (murein4px4p4p) (periplasm)
   Three disacharide linked murein units (tetrapeptide crosslinked tetrapeptide (A2pm->D-ala), one uncrosslinked tetrapaptide) (middle of chain) => N-Acetyl-D-glucosamine(anhydrous)N-Acetylmuramyl-tetrapeptide + Two disacharide linked murein units, tetrapeptide corsslinked tetrapeptide (A2pm->D-ala) (middle of chain)  (periplasm)
   Genes: fig_2745_489_peg_1653 or fig_2745_489_peg_1959 or fig_2745_489_peg_2079 or fig_2745_489_peg_2266 or fig_2745_489_peg_3668 or fig_2745_489_rna_12

7. N-Acetyl-D-glucosamine(anhydrous)N-Acetylmuramyl-tetrapeptide amidase (periplasm)
   N-Acetyl-D-glucosamine(anhydrous)N-Acetylmuramyl-tetrapeptide + H2O => L-alanine-D-glutamate-meso-2,6-diaminoheptanedioate-D-alanine + N-Acetyl-D-glucosamine(anhydrous)N-Acetylmuramic acid  (periplasm)
   Genes: fig_2745_489_peg_321

8. Tetrapeptide (LalaDgluMdapDala) transport via ABC system (periplasm)
   ATP [cytosol] + H2O [cytosol] + L-alanine-D-glutamate-meso-2,6-diaminoheptanedioate-D-alanine [periplasm] => L-alanine-D-glutamate-meso-2,6-diaminoheptanedioate-D-alanine [cytosol] + ADP [cytosol] + H+ [cytosol] + Phosphate [cytosol]
   Genes: (fig_2745_489_peg_2010 and fig_2745_489_peg_3407 and fig_2745_489_peg_3408) or (fig_2745_489_peg_2010 and fig_2745_489_peg_3407 and fig_2745_489_peg_3408 and fig_2745_489_peg_3410)

9. UDP-N-acetylmuramate:L-alanyl-gamma-D-glutamyl-meso-diaminopimelate-D-alanine ligase
   L-alanine-D-glutamate-meso-2,6-diaminoheptanedioate-D-alanine + ATP + UDP-N-acetylmuramate => ADP + H+ + Phosphate + UDP-N-acetylmuramoyl-L-alanyl-D-gamma-glutamyl-meso-2,6-diaminopimelate-D-alanine  (cytosol)
   Genes: fig_2745_489_peg_3483

10. UDP-N-acetylmuramoyl-L-alanyl-D-gamma-glutamyl-meso-2,6-diaminopimelate-D-alanine L,D-carboxypeptidase
   H2O + UDP-N-acetylmuramoyl-L-alanyl-D-gamma-glutamyl-meso-2,6-diaminopimelate-D-alanine => D-Alanine + UDP-N-acetylmuramoyl-L-alanyl-D-gamma-glutamyl-meso-2,6-diaminopimelate  (cytosol)

11. GlcNAc-anhMurNAc transport in via proton symport (periplasm)
   N-Acetyl-D-glucosamine(anhydrous)N-Acetylmuramic acid [periplasm] + H+ [periplasm] => N-Acetyl-D-glucosamine(anhydrous)N-Acetylmuramic acid [cytosol] + H+ [cytosol]
   Genes: fig_2745_489_peg_3070

12. N-Acetyl-D-glucosamine(anhydrous)N-Acetylmuramyl beta -1,4-N-acetylglucosaminidase
   N-Acetyl-D-glucosamine(anhydrous)N-Acetylmuramic acid + H2O => N-Acetyl-D-glucosamine + 1,6-anhydrous-N-Acetylmuramate  (cytosol)
   Genes: fig_2745_489_peg_2092

13. N-acetylglucosamine kinase, EC 2.7.1.59
   N-Acetyl-D-glucosamine + ATP => N-Acetyl-D-glucosamine 6-phosphate + ADP + H+  (cytosol)

14. 1,6-anhydrous-N-Acetylmuramate kinase
   1,6-anhydrous-N-Acetylmuramate + ATP + H2O => N-acetylmuramate 6-phosphate + ADP + H+  (cytosol)
   Genes: fig_2745_489_peg_1006

15. GlcNAc-anhMurNAc tetrapeptide transport in via proton symport (periplasm)
   N-Acetyl-D-glucosamine(anhydrous)N-Acetylmuramyl-tetrapeptide [periplasm] + H+ [periplasm] => N-Acetyl-D-glucosamine(anhydrous)N-Acetylmuramyl-tetrapeptide [cytosol] + H+ [cytosol]
   Genes: fig_2745_489_peg_3070

16. N-Acetyl-D-glucosamine(anhydrous)N-Acetylmuramyl-tetrapeptide amidase
   N-Acetyl-D-glucosamine(anhydrous)N-Acetylmuramyl-tetrapeptide + H2O => L-alanine-D-glutamate-meso-2,6-diaminoheptanedioate-D-alanine + N-Acetyl-D-glucosamine(anhydrous)N-Acetylmuramic acid  (cytosol)
   Genes: fig_2745_489_peg_759

17. N-Acetyl-D-glucosamine(anhydrous)N-Acetylmuramyl-tetrapeptide beta -1,4-N-acetylglucosaminidase
   N-Acetyl-D-glucosamine(anhydrous)N-Acetylmuramyl-tetrapeptide + H2O => N-Acetyl-D-glucosamine + 1,6-anhydrous-N-Acetylmuramyl-tetrapeptide  (cytosol)
   Genes: fig_2745_489_peg_2092

18. Anhydrous-N-Acetylmuramyl-tetrapeptide amidase
   1,6-anhydrous-N-Acetylmuramyl-tetrapeptide + H2O => L-alanine-D-glutamate-meso-2,6-diaminoheptanedioate-D-alanine + 1,6-anhydrous-N-Acetylmuramate  (cytosol)
   Genes: fig_2745_489_peg_759

19. Murein D,D-endopeptidase (murein4px4p) (periplasm)
   H2O + Two disacharide linked murein units, tetrapeptide corsslinked tetrapeptide (A2pm->D-ala) (middle of chain) => Two linked disacharide tetrapeptide murein units (uncrosslinked, middle of chain)  (periplasm)
   Genes: fig_2745_489_peg_1097

20. Murein lytic transglycosylase (murein4p4p) (periplasm)
   Two linked disacharide tetrapeptide murein units (uncrosslinked, middle of chain) => 2 N-Acetyl-D-glucosamine(anhydrous)N-Acetylmuramyl-tetrapeptide  (periplasm)
   Genes: fig_2745_489_peg_1653 or fig_2745_489_peg_1959 or fig_2745_489_peg_2079 or fig_2745_489_peg_2266 or fig_2745_489_peg_3668 or fig_2745_489_rna_12

21. Murein L,D-endopeptidase (murein3px3p) (periplasm)
   H2O + Two disacharide linked murein units, tripeptide crosslinked tripeptide (A2pm->A2pm) (middle of chain) => Two linked disacharide tripeptide murein units (uncrosslinked, middle of chain)  (periplasm)
   Genes: fig_2745_489_peg_1045 or fig_2745_489_peg_2523 or fig_2745_489_peg_2924 or fig_2745_489_peg_3375 or fig_2745_489_peg_480

22. Murein lytic transglycosylase (murein3p3p) (periplasm)
   Two linked disacharide tripeptide murein units (uncrosslinked, middle of chain) => 2 N-Acetyl-D-glucosamine(anhydrous)N-Acetylmuramyl-tripeptide  (periplasm)
   Genes: fig_2745_489_peg_1653 or fig_2745_489_peg_1959 or fig_2745_489_peg_2079 or fig_2745_489_peg_2266 or fig_2745_489_peg_3668 or fig_2745_489_rna_12

23. N-Acetyl-D-glucosamine(anhydrous)N-Acetylmuramyl-tripeptide amidase (periplasm)
   N-Acetyl-D-glucosamine(anhydrous)N-Acetylmuramyl-tripeptide + H2O => L-alanine-D-glutamate-meso-2,6-diaminoheptanedioate + N-Acetyl-D-glucosamine(anhydrous)N-Acetylmuramic acid  (periplasm)
   Genes: fig_2745_489_peg_321

24. Tripeptide (LalaDgluMdap) transport via ABC system (periplasm)
   ATP [cytosol] + H2O [cytosol] + L-alanine-D-glutamate-meso-2,6-diaminoheptanedioate [periplasm] => L-alanine-D-glutamate-meso-2,6-diaminoheptanedioate [cytosol] + ADP [cytosol] + H+ [cytosol] + Phosphate [cytosol]
   Genes: (fig_2745_489_peg_2010 and fig_2745_489_peg_3407 and fig_2745_489_peg_3408) or (fig_2745_489_peg_2010 and fig_2745_489_peg_3407 and fig_2745_489_peg_3408 and fig_2745_489_peg_3410)

25. UDP-N-acetylmuramate:L-alanyl-gamma-D-glutamyl-meso-diaminopimelate ligase
   L-alanine-D-glutamate-meso-2,6-diaminoheptanedioate + ATP + UDP-N-acetylmuramate => ADP + H+ + Phosphate + UDP-N-acetylmuramoyl-L-alanyl-D-gamma-glutamyl-meso-2,6-diaminopimelate  (cytosol)
   Genes: fig_2745_489_peg_3483

26. GlcNAc-anhMurNAc tripeptide transport in via proton symport (periplasm)
   N-Acetyl-D-glucosamine(anhydrous)N-Acetylmuramyl-tripeptide [periplasm] + H+ [periplasm] => N-Acetyl-D-glucosamine(anhydrous)N-Acetylmuramyl-tripeptide [cytosol] + H+ [cytosol]
   Genes: fig_2745_489_peg_3070

27. N-Acetyl-D-glucosamine(anhydrous)N-Acetylmuramyl-tripeptide amidase
   N-Acetyl-D-glucosamine(anhydrous)N-Acetylmuramyl-tripeptide + H2O => L-alanine-D-glutamate-meso-2,6-diaminoheptanedioate + N-Acetyl-D-glucosamine(anhydrous)N-Acetylmuramic acid  (cytosol)
   Genes: fig_2745_489_peg_759

28. N-Acetyl-D-glucosamine(anhydrous)N-Acetylmuramyl-tripeptide beta -1,4-N-acetylglucosaminidase
   N-Acetyl-D-glucosamine(anhydrous)N-Acetylmuramyl-tripeptide + H2O => N-Acetyl-D-glucosamine + 1,6-anhydrous-N-Acetylmuramyl-tripeptide  (cytosol)
   Genes: fig_2745_489_peg_2092

29. Anhydrous-N-Acetylmuramyl-tripeptide amidase
   1,6-anhydrous-N-Acetylmuramyl-tripeptide + H2O => L-alanine-D-glutamate-meso-2,6-diaminoheptanedioate + 1,6-anhydrous-N-Acetylmuramate  (cytosol)
   Genes: fig_2745_489_peg_759

30. Murein L,D-endopeptidase (murein5px3p) (periplasm)
   H2O + Two disacharide linked murein units, pentapeptide corsslinked tripeptide (A2pm->A2pm) (middle of chain) => Two linked disacharide pentapeptide and tripeptide murein units (uncrosslinked, middle of chain)  (periplasm)
   Genes: fig_2745_489_peg_1045 or fig_2745_489_peg_2523 or fig_2745_489_peg_2924 or fig_2745_489_peg_3375 or fig_2745_489_peg_480

31. Murein lytic transglycosylase (murein4p3p) (periplasm)
   Two linked disacharide tetrapeptide and tripeptide murein units (uncrosslinked, middle of chain) => N-Acetyl-D-glucosamine(anhydrous)N-Acetylmuramyl-tripeptide + N-Acetyl-D-glucosamine(anhydrous)N-Acetylmuramyl-tetrapeptide  (periplasm)
   Genes: fig_2745_489_peg_1653 or fig_2745_489_peg_1959 or fig_2745_489_peg_2079 or fig_2745_489_peg_2266 or fig_2745_489_peg_3668 or fig_2745_489_rna_12

Genes: fig_2745_489_peg_2010, fig_2745_489_peg_3407, fig_2745_489_peg_3408, fig_2745_489_peg_3410, fig_2745_489_peg_759, fig_2745_489_peg_321, fig_2745_489_peg_2092, fig_2745_489_peg_3070, fig_2745_489_peg_914, fig_2745_489_peg_1006, fig_2745_489_peg_1116, fig_2745_489_peg_1097, fig_2745_489_peg_1045, fig_2745_489_peg_2523, fig_2745_489_peg_2924, fig_2745_489_peg_3375, fig_2745_489_peg_480, fig_2745_489_peg_1653, fig_2745_489_peg_1959, fig_2745_489_peg_2079, fig_2745_489_peg_2266, fig_2745_489_peg_3668, fig_2745_489_rna_12, fig_2745_489_peg_3483

Subsystem: Murein Recycling